One subsystem of iCre1355_auto (FarukEfe/McMasterU-iGEM-2025-Modelling), a genome-scale metabolic model of Chlamydomonas reinhardtii: 10 reactions and 13 genes.

1. 6-mercaptopurine phosphoribosyltransferase, EC 2.4.2.8
   6-Mercaptopurine + 5-Phospho-alpha-D-ribose 1-diphosphate → 6-Thioinosine-5'-monophosphate + Diphosphate  (cytosol)
   Genes: Cre17.g708100.t1.2 or Cre04.g217934.t1.1 or Cre08.g358900.t1.2

2. 6-thioinosine 5'-monophosphate:NAD oxidoreductase, EC 1.1.1.205
   6-Thioinosine-5'-monophosphate + Nicotinamide adenine dinucleotide + H2O → 6-Thioxanthine 5'-monophosphate + Nicotinamide adenine dinucleotide - reduced + H+  (cytosol)
   Genes: Cre14.g614300.t1.2

3. 6-thioxanthine 5'-monophosphate:L-glutamine amido-ligase, EC 6.3.5.2
   6-Thioxanthine 5'-monophosphate + ATP + L-Glutamine + H2O → 6-Thioguanosine monophosphate + AMP + Diphosphate + L-Glutamate + 2 H+  (cytosol)
   Genes: Cre02.g092900.t1.2

4. thioguanine phosphoribosyltransferase, EC 2.4.2.8
   Thioguanine + 5-Phospho-alpha-D-ribose 1-diphosphate → 6-Thioguanosine monophosphate + Diphosphate  (cytosol)
   Genes: Cre17.g708100.t1.2 or Cre04.g217934.t1.1 or Cre08.g358900.t1.2

5. cytochrome P-450 reductase, cytosol, EC 1.6.2.4
   Oxidized flavoprotein (cytochrome P-450) + Nicotinamide adenine dinucleotide phosphate - reduced + H+ ⇌ Reduced flavoprotein (cytochrome P-450) + Nicotinamide adenine dinucleotide phosphate  (cytosol)
   Genes: Cre01.g039350.t1.2

6. tegafur monooxygenase
   Tegafur + Reduced flavoprotein (cytochrome P-450) + O2 + H+ → 5-Fluorouracil + Succinic aldehyde + Oxidized flavoprotein (cytochrome P-450) + H2O  (cytosol)
   Genes: Cre07.g340850.t1.2 or Cre07.g354400.t1.1 or Cre07.g354450.t1.2

7. 5-fluorouracil:NADP oxidoreductase, EC 1.3.1.2
   5-Fluorouracil + Nicotinamide adenine dinucleotide phosphate - reduced → 5,6-Dihydro-5-fluorouracil + Nicotinamide adenine dinucleotide phosphate  (cytosol)
   Genes: Cre13.g578750.t1.2

8. 5,6-dihydro-5-fluorouracil amidohydrolase, EC 3.5.2.2
   5,6-Dihydro-5-fluorouracil + H2O + H+ → alpha-Fluoro-beta-ureidopropionic acid  (cytosol)
   Genes: Cre02.g097000.t1.2

9. alpha-fluoro-beta-ureidopropionic acid amidohydrolase, EC 3.5.1.6
   alpha-Fluoro-beta-ureidopropionic acid + H2O + H+ → alpha-Fluoro-beta-alanine + CO2 + Ammonium  (cytosol)
   Genes: Cre01.g022650.t1.2

10. 5-fluorouracil phosphoribosyltransferase, EC 2.4.2.10
   5-Fluorouracil + 5-Phospho-alpha-D-ribose 1-diphosphate → 5-Fluorouridine monophosphate + Diphosphate + H+  (cytosol)
   Genes: Cre01.g048950.t1.2

Subsystem: Drug metabolism - other enzymes